Primary bile acid biosynthesis in Bacillus cereus (strain AH187)
Subsystem of Path2Models BMID000000141172, a genome-scale metabolic model of Bacillus cereus (strain AH187). It holds 2 reactions and 2 genes.
The model assigns no subsystems; reactions are grouped by the KEGG pathway of their KEGG reaction, so a group may be only a fragment of its pathway. Arrows are two-way because the pipeline did not curate directions.

- glycocholate + H2O <=> glycine + cholate in the intracellular. Glycocholate amidohydrolase (EC 3.5.1.24), encoded by BCAH187_A3807 or MetaCyc_GHXM_3752_MONOMER.
- H2O + Taurocholate <=> taurine + cholate in the intracellular. Taurocholate amidohydrolase (EC 3.5.1.24), encoded by BCAH187_A3807.